A KEGG organism pathway
Organism: Serratia quinivorans (Prokaryotes > Bacteria > Enterobacteria > Serratia)
Derived from the reference map by orthology, which does not show that the pathway is active here.
Only part of this genome's gene assignments is listed here. (part 2 of 2)

[Reaction sequence 12]
3) 2-Dehydropantoate => (R)-Pantoate. (R)-Pantoate + NADP+ <=> 2-Dehydropantoate + NADPH + H+ (R02472, EC 1.1.1.169). Catalysed by 2-dehydropantoate 2-reductase: E4343_00125, panE (E4343_11045).
4) New starting compound: L-Aspartate => beta-Alanine. L-Aspartate <=> beta-Alanine + CO2 (R00489, EC 4.1.1.11). Catalysed by aspartate 1-decarboxylase: panD (E4343_20410).
5) (R)-Pantoate + beta-Alanine => Pantothenate. ATP + (R)-Pantoate + beta-Alanine <=> AMP + Diphosphate + Pantothenate (R02473, EC 6.3.2.1). Catalysed by pantoate--beta-alanine ligase: panC (E4343_20415).

[Reaction sequence 13]
1) Pantothenate => D-4'-Phosphopantothenate. ATP + Pantothenate <=> ADP + D-4'-Phosphopantothenate (R03018, EC 2.7.1.33). Catalysed by type I pantothenate kinase: coaA (E4343_14890).
2) D-4'-Phosphopantothenate => (R)-4'-Phosphopantothenoyl-L-cysteine. CTP + D-4'-Phosphopantothenate + L-Cysteine <=> CMP + Diphosphate + (R)-4'-Phosphopantothenoyl-L-cysteine (R04231, EC 6.3.2.5). Catalysed by phosphopantothenoylcysteine decarboxylase / phosphopantothenate---cysteine ligase: coaBC (E4343_16590).
3) (R)-4'-Phosphopantothenoyl-L-cysteine => Pantetheine 4'-phosphate. (R)-4'-Phosphopantothenoyl-L-cysteine <=> Pantetheine 4'-phosphate + CO2 (R03269, EC 4.1.1.36). Catalysed by phosphopantothenoylcysteine decarboxylase / phosphopantothenate---cysteine ligase: coaBC.
4) Pantetheine 4'-phosphate => Dephospho-CoA. ATP + Pantetheine 4'-phosphate <=> Diphosphate + Dephospho-CoA (R03035, EC 2.7.7.3). Catalysed by pantetheine-phosphate adenylyltransferase: coaD (E4343_16615).
5) Dephospho-CoA => CoA. ATP + Dephospho-CoA <=> ADP + CoA (R00130, EC 2.7.1.24). Catalysed by dephospho-CoA kinase: coaE (E4343_12730).

[Reaction sequence 14]
1) Pimeloyl-[acyl-carrier protein] => 8-Amino-7-oxononanoate. Pimeloyl-[acyl-carrier protein] + L-Alanine <=> 8-Amino-7-oxononanoate + Acyl-carrier protein + CO2 (R10124, EC 2.3.1.47). Catalysed by 8-amino-7-oxononanoate synthase: bioF (E4343_09670).
2) New starting compound: Pimeloyl-CoA => 8-Amino-7-oxononanoate. Pimeloyl-CoA + L-Alanine <=> 8-Amino-7-oxononanoate + CoA + CO2 (R03210, EC 2.3.1.47). Catalysed by 8-amino-7-oxononanoate synthase: bioF.
3) 8-Amino-7-oxononanoate => 7,8-Diaminononanoate. S-Adenosyl-L-methionine + 8-Amino-7-oxononanoate <=> S-Adenosyl-4-methylthio-2-oxobutanoate + 7,8-Diaminononanoate (R03231, EC 2.6.1.62). Catalysed by adenosylmethionine---8-amino-7-oxononanoate aminotransferase: bioA (E4343_09680).
4) 7,8-Diaminononanoate => Dethiobiotin. ATP + 7,8-Diaminononanoate + CO2 <=> ADP + Orthophosphate + Dethiobiotin (R03182, EC 6.3.3.3). Catalysed by dethiobiotin synthetase: bioD (E4343_04770), bioD (E4343_09660).
5) Dethiobiotin => Biotin. Dethiobiotin + Sulfur donor + 2 S-Adenosyl-L-methionine + 2 e- + 2 H+ <=> Biotin + 2 L-Methionine + 2 5'-Deoxyadenosine (R01078, EC 2.8.1.6). Catalysed by biotin synthase: E4343_09675.

[Reaction sequence 15]
1) GTP => (8S)-3',8-Cyclo-7,8-dihydroguanosine 5'-triphosphate. GTP + S-Adenosyl-L-methionine + Reduced acceptor <=> (8S)-3',8-Cyclo-7,8-dihydroguanosine 5'-triphosphate + 5'-Deoxyadenosine + L-Methionine + Acceptor (R09394, EC 4.1.99.22). Catalysed by GTP 3',8-cyclase: moaA (E4343_09630).
2) (8S)-3',8-Cyclo-7,8-dihydroguanosine 5'-triphosphate => Precursor Z. (8S)-3',8-Cyclo-7,8-dihydroguanosine 5'-triphosphate + H2O <=> Precursor Z + Diphosphate (R11372, EC 4.6.1.17). Catalysed by cyclic pyranopterin monophosphate synthase: moaC (E4343_09620).
3) Precursor Z => Molybdopterin. Precursor Z + 2 Thiocarboxy-[sulfur-carrier protein] <=> Molybdopterin + 2 Sulfur-carrier protein (R09395, EC 2.8.1.12). Catalysed by molybdopterin synthase catalytic subunit: moaE (E4343_09610).
4) Molybdopterin => Adenylated molybdopterin. ATP + Molybdopterin <=> Diphosphate + Adenylated molybdopterin (R09726, EC 2.7.7.75). Catalysed by molybdopterin adenylyltransferase: moaB (E4343_09625); molybdopterin adenylyltransferase: E4343_13180.
5) Adenylated molybdopterin => Molybdoenzyme molybdenum cofactor. Adenylated molybdopterin + Molybdate <=> Molybdoenzyme molybdenum cofactor + AMP + H2O (R09735, EC 2.10.1.1). Catalysed by molybdopterin molybdotransferase: moeA (E4343_08405).

[Reaction sequence 16]
1) IMP => N6-(1,2-Dicarboxyethyl)-AMP. GTP + IMP + L-Aspartate <=> GDP + Orthophosphate + N6-(1,2-Dicarboxyethyl)-AMP (R01135, EC 6.3.4.4). Catalysed by adenylosuccinate synthase: E4343_14485.
2) N6-(1,2-Dicarboxyethyl)-AMP => AMP. N6-(1,2-Dicarboxyethyl)-AMP <=> Fumarate + AMP (R01083, EC 4.3.2.2). Catalysed by adenylosuccinate lyase: purB (E4343_06040).
3) AMP => ADP. ATP + AMP <=> 2 ADP (R00127, EC 2.7.4.3). Catalysed by adenylate kinase: E4343_10750.
4) ADP => ATP. ATP + NDP <=> ADP + Nucleoside triphosphate (R00331, EC 2.7.4.6). Catalysed by nucleoside-diphosphate kinase: E4343_22675.

[Reaction sequence 17]
1) Octanoyl-[acp] => [Lipoyl-carrier protein E2]-N6-octanoyl-L-lysine. Octanoyl-[acp] + Lipoyl-carrier protein E2 <=> [Lipoyl-carrier protein E2]-N6-octanoyl-L-lysine + Acyl-carrier protein (R12427, EC 2.3.1.181). Catalysed by lipoyl(octanoyl) transferase: lipB (E4343_10315).
2) [Lipoyl-carrier protein E2]-N6-octanoyl-L-lysine => Enzyme N6-(dihydrolipoyl)lysine. [Lipoyl-carrier protein E2]-N6-octanoyl-L-lysine + [Fe-S] cluster scaffold protein carrying a [4Fe-4S]2+ cluster + 2 S-Adenosyl-L-methionine + 2 Reduced [2Fe-2S] ferredoxin + 8 H+ <=> Enzyme N6-(dihydrolipoyl)lysine + [Fe-S] cluster scaffold protein + 2 Hydrogen sulfide + 4 Fe2+ + 2 L-Methionine + 2 5'-Deoxyadenosine + 2 Oxidized [2Fe-2S] ferredoxin (R12423, EC 2.8.1.8). Catalysed by lipoyl synthase: lipA (E4343_10320).
3) From the substrate of step 1: Octanoyl-[acp] => [Glycine cleavage system H]-N6-octanoyl-L-lysine. Octanoyl-[acp] + Glycine cleavage system H <=> [Glycine cleavage system H]-N6-octanoyl-L-lysine + Acyl-carrier protein (R12428, EC 2.3.1.181). Catalysed by lipoyl(octanoyl) transferase: lipB.
4) [Glycine cleavage system H]-N6-octanoyl-L-lysine => Dihydrolipoylprotein. [Glycine cleavage system H]-N6-octanoyl-L-lysine + [Fe-S] cluster scaffold protein carrying a [4Fe-4S]2+ cluster + 2 S-Adenosyl-L-methionine + 2 Reduced [2Fe-2S] ferredoxin + 8 H+ <=> Dihydrolipoylprotein + [Fe-S] cluster scaffold protein + 2 Hydrogen sulfide + 4 Fe2+ + 2 L-Methionine + 2 5'-Deoxyadenosine + 2 Oxidized [2Fe-2S] ferredoxin (R12424, EC 2.8.1.8). Catalysed by lipoyl synthase: lipA.

[Reaction sequence 18]
1) L-Glutamate => gamma-L-Glutamyl-L-cysteine. ATP + L-Glutamate + L-Cysteine <=> ADP + Orthophosphate + gamma-L-Glutamyl-L-cysteine (R00894, EC 6.3.2.2). Catalysed by glutamate---cysteine ligase: gshA (E4343_12300).
2) gamma-L-Glutamyl-L-cysteine => Glutathione. ATP + gamma-L-Glutamyl-L-cysteine + Glycine <=> ADP + Orthophosphate + Glutathione (R00497, EC 6.3.2.3). Catalysed by glutathione synthase: gshB (E4343_20235).

[Reaction sequence 19]
1) Chorismate <=> 4-Hydroxybenzoate. Reaction R01302 (ubiC), as in step 1 of reaction sequence 4.
2) 4-Hydroxybenzoate + all-trans-Polyprenyl diphosphate => 4-Hydroxy-3-polyprenylbenzoate. Reaction R05000 (E4343_18470), as in step 2 of reaction sequence 4.
3) 4-Hydroxy-3-polyprenylbenzoate => 2-Polyprenylphenol. Reaction R04985 (ubiD, E4343_24130), as in step 3 of reaction sequence 4.
4) 2-Polyprenylphenol => 2-Polyprenyl-6-hydroxyphenol. 2-Polyprenylphenol + Prephenate + Acceptor <=> 2-Polyprenyl-6-hydroxyphenol + Phenylpyruvate + CO2 + Reduced acceptor (R13439, EC 1.97.1.15). Catalysed by 2-(all-trans-polyprenyl)phenol 6-hydroxylase (prephenate) UbiU: E4343_14120; 2-(all-trans-polyprenyl)phenol 6-hydroxylase (prephenate) UbiV: E4343_14125.
5) 2-Polyprenyl-6-hydroxyphenol => 2-Polyprenyl-6-methoxyphenol. Reaction R08769 (E4343_24415), as in step 5 of reaction sequence 4.
6) 2-Polyprenyl-6-methoxyphenol => 2-Methoxy-6-all-trans-polyprenyl-1,4-benzoquinol. 2-Polyprenyl-6-methoxyphenol + Prephenate + Acceptor <=> 2-Methoxy-6-all-trans-polyprenyl-1,4-benzoquinol + Phenylpyruvate + CO2 + Reduced acceptor (R13440, EC 1.97.1.15). Catalysed by 2-(all-trans-polyprenyl)phenol 6-hydroxylase (prephenate) UbiU: E4343_14120; 2-(all-trans-polyprenyl)phenol 6-hydroxylase (prephenate) UbiV: E4343_14125.
7) 2-Methoxy-6-all-trans-polyprenyl-1,4-benzoquinol => 5-Methoxy-2-methyl-3-(all-trans-polyprenyl)benzene-1,4-diol. Reaction R09737 (ubiE), as in step 7 of reaction sequence 4.
8) 5-Methoxy-2-methyl-3-(all-trans-polyprenyl)benzene-1,4-diol => 3-Demethylubiquinol. 5-Methoxy-2-methyl-3-(all-trans-polyprenyl)benzene-1,4-diol + Prephenate + Acceptor <=> 3-Demethylubiquinol + Phenylpyruvate + CO2 + Reduced acceptor (R13441, EC 1.97.1.15). Catalysed by 2-(all-trans-polyprenyl)phenol 6-hydroxylase (prephenate) UbiU: E4343_14120; 2-(all-trans-polyprenyl)phenol 6-hydroxylase (prephenate) UbiV: E4343_14125.
9) 3-Demethylubiquinol => Ubiquinol. Reaction R12657 (E4343_24415), as in step 9 of reaction sequence 4.

[Reaction sequence 20 (genes listed for only part of it)]
1) Malonyl-[acyl-carrier protein] => Malonyl-[acp] methyl ester. S-Adenosyl-L-methionine + Malonyl-[acyl-carrier protein] <=> S-Adenosyl-L-homocysteine + Malonyl-[acp] methyl ester (R09543, EC 2.1.1.197). Catalysed by malonyl-CoA O-methyltransferase: bioC (E4343_09665).
2) Malonyl-[acp] methyl ester => 3-Ketoglutaryl-[acp] methyl ester. Malonyl-[acp] methyl ester + Malonyl-[acyl-carrier protein] <=> 3-Ketoglutaryl-[acp] methyl ester + CO2 + Acyl-carrier protein (R10115, EC 2.3.1.179, 2.3.1.41). Catalysed by 3-oxoacyl-[acyl-carrier-protein] synthase I: E4343_12000, fabB (E4343_23915); 3-oxoacyl-[acyl-carrier-protein] synthase II: fabF (E4343_06615), fabF (E4343_07385), E4343_11985.
3) 3-Ketoglutaryl-[acp] methyl ester => 3-Hydroxyglutaryl-[acp] methyl ester. 3-Ketoglutaryl-[acp] methyl ester + NADPH + H+ <=> 3-Hydroxyglutaryl-[acp] methyl ester + NADP+ (R10116, EC 1.1.1.100). Catalysed by 3-oxoacyl-[acyl-carrier protein] reductase: fabG (E4343_06625), fabG (E4343_11990), E4343_13540, E4343_15660, E4343_15690, E4343_18600, E4343_21820.
4) 3-Hydroxyglutaryl-[acp] methyl ester => Enoylglutaryl-[acp] methyl ester. 3-Hydroxyglutaryl-[acp] methyl ester <=> Enoylglutaryl-[acp] methyl ester + H2O (R10117, EC 4.2.1.59). Catalysed by 3-hydroxyacyl-[acyl-carrier-protein] dehydratase: fabZ (E4343_04265), fabZ (E4343_21535).
5) Enoylglutaryl-[acp] methyl ester => Glutaryl-[acp] methyl ester. Reaction R10118.
6) Glutaryl-[acp] methyl ester => 3-Ketopimeloyl-[acp] methyl ester. Glutaryl-[acp] methyl ester + Malonyl-[acyl-carrier protein] <=> 3-Ketopimeloyl-[acp] methyl ester + CO2 + Acyl-carrier protein (R10119, EC 2.3.1.179, 2.3.1.41). Catalysed by 3-oxoacyl-[acyl-carrier-protein] synthase I: E4343_12000, fabB; 3-oxoacyl-[acyl-carrier-protein] synthase II: fabF, E4343_11985.
7) 3-Ketopimeloyl-[acp] methyl ester => 3-Hydroxypimeloyl-[acp] methyl ester. 3-Ketopimeloyl-[acp] methyl ester + NADPH + H+ <=> 3-Hydroxypimeloyl-[acp] methyl ester + NADP+ (R10120, EC 1.1.1.100). Catalysed by 3-oxoacyl-[acyl-carrier protein] reductase: fabG, E4343_13540, E4343_15660, E4343_15690, E4343_18600, E4343_21820.
8) 3-Hydroxypimeloyl-[acp] methyl ester => Enoylpimeloyl-[acp] methyl ester. 3-Hydroxypimeloyl-[acp] methyl ester <=> Enoylpimeloyl-[acp] methyl ester + H2O (R10121, EC 4.2.1.59). Catalysed by 3-hydroxyacyl-[acyl-carrier-protein] dehydratase: fabZ.
9) Enoylpimeloyl-[acp] methyl ester => Pimeloyl-[acyl-carrier protein] methyl ester. Reaction R10122.
10) Pimeloyl-[acyl-carrier protein] methyl ester => Pimeloyl-[acyl-carrier protein]. Reaction R09725.

[Reaction sequence 21 (genes listed for only part of it)]
1) L-Tryptophan => L-Formylkynurenine. L-Tryptophan + Oxygen <=> L-Formylkynurenine (R00678, EC 1.13.11.11). Catalysed by tryptophan 2,3-dioxygenase: kynA (E4343_00905).
2) L-Formylkynurenine => L-Kynurenine. L-Formylkynurenine + H2O <=> Formate + L-Kynurenine (R01959, EC 3.5.1.9). Catalysed by arylformamidase: E4343_00570, E4343_04360.
3) L-Kynurenine => 3-Hydroxy-L-kynurenine. Reaction R01960.
4) 3-Hydroxy-L-kynurenine => 3-Hydroxyanthranilate. Reaction R02668.
5) 3-Hydroxyanthranilate => 2-Amino-3-carboxymuconate semialdehyde. Reaction R02665.
6) 2-Amino-3-carboxymuconate semialdehyde => Quinolinate. Quinolinate + H2O <=> 2-Amino-3-carboxymuconate semialdehyde (R04293). Non-enzymatic.
7) Quinolinate => Nicotinate D-ribonucleotide. Reaction R03348 (nadC), as in step 3 of reaction sequence 8.
8) Nicotinate D-ribonucleotide => Deamino-NAD+. Reaction R03005 (nadD), as in step 4 of reaction sequence 8.
9) Deamino-NAD+ => NAD+. Reaction R00257 (E4343_22485), as in step 5 of reaction sequence 8.

[Reaction sequence 22 (genes listed for only part of it)]
1) Tetrahydrofolate => 5,10-Methylenetetrahydrofolate. 5,10-Methylenetetrahydrofolate + Glycine + H2O <=> Tetrahydrofolate + L-Serine (R00945, EC 2.1.2.1). Catalysed by glycine hydroxymethyltransferase: E4343_22545.
2) 5,10-Methylenetetrahydrofolate <=> 5,10-Methenyltetrahydrofolate. 5,10-Methylenetetrahydrofolate + NADP+ <=> 5,10-Methenyltetrahydrofolate + NADPH (R01220, EC 1.5.1.5). Catalysed by methylenetetrahydrofolate dehydrogenase (NADP+) / methenyltetrahydrofolate cyclohydrolase: folD (E4343_10605).
3) 5,10-Methenyltetrahydrofolate <=> 10-Formyltetrahydrofolate. 5,10-Methenyltetrahydrofolate + H2O <=> 10-Formyltetrahydrofolate + H+ (R01655, EC 3.5.4.9). Catalysed by methylenetetrahydrofolate dehydrogenase (NADP+) / methenyltetrahydrofolate cyclohydrolase: folD.
4) 10-Formyltetrahydrofolate => Tetrahydrofolate. Reaction R00943.

[Further reactions]
- Cob(II)yrinate a,c diamide => Adenosyl cobyrinate a,c diamide. 2 ATP + 2 Cob(II)yrinate a,c diamide + [Reduced NADPH---hemoprotein reductase] <=> 2 Triphosphate + 2 Adenosyl cobyrinate a,c diamide + [Oxidized NADPH---hemoprotein reductase] (R12184, EC 2.5.1.17). Catalysed by cob(I)alamin adenosyltransferase: cobO (E4343_02800).
- Coproporphyrin III => Fe-coproporphyrin III. Fe-coproporphyrin III + 2 H+ <=> Coproporphyrin III + Fe2+ (R11329, EC 4.99.1.9). Catalysed by protoporphyrin/coproporphyrin ferrochelatase: E4343_10730.
- D-Fructose 6-phosphate => D-Mannose 6-phosphate. D-Mannose 6-phosphate <=> D-Fructose 6-phosphate (R00772, EC 5.3.1.8). Catalysed by mannose-6-phosphate isomerase: manA (E4343_04805).
- Glycine => 5-Aminolevulinate. Succinyl-CoA + Glycine <=> 5-Aminolevulinate + CoA + CO2 (R00830, EC 2.3.1.37). Catalysed by 5-aminolevulinate synthase: hemA (E4343_07035).
- D-Glucose 1-phosphate => UDP-glucose. UTP + D-Glucose 1-phosphate <=> Diphosphate + UDP-glucose (R00289, EC 2.7.7.9). Catalysed by UTP--glucose-1-phosphate uridylyltransferase: galU (E4343_02550), E4343_08230, galU (E4343_08235).
- UDP-glucose => UDP-glucuronate. UDP-glucose + H2O + 2 NAD+ <=> UDP-glucuronate + 2 NADH + 2 H+ (R00286, EC 1.1.1.22). Catalysed by UDPglucose 6-dehydrogenase: E4343_02555.
- L-Gulonate => L-Gulono-1,4-lactone. L-Gulono-1,4-lactone + H2O <=> L-Gulonate (R02933, EC 3.1.1.17). Catalysed by gluconolactonase: E4343_20730.
- Thiamin monophosphate => Thiamine. Thiamin monophosphate + H2O <=> Thiamine + Orthophosphate (R02135, EC 3.1.3.1). Catalysed by alkaline phosphatase: phoA.
- 8-Amino-7-(carboxyamino)nonanoate => Dethiobiotin. 8-Amino-7-(carboxyamino)nonanoate + ATP <=> Dethiobiotin + ADP + Orthophosphate (R12934, EC 6.3.3.3). Catalysed by dethiobiotin synthetase: bioD.
- Chorismate => 4-Amino-4-deoxychorismate. Chorismate + L-Glutamine <=> 4-Amino-4-deoxychorismate + L-Glutamate (R01716, EC 2.6.1.85). Catalysed by para-aminobenzoate synthetase component II: E4343_17845; para-aminobenzoate synthetase component I: pabB (E4343_02015).
- 4-Amino-4-deoxychorismate => 4-Aminobenzoate. 4-Amino-4-deoxychorismate <=> 4-Aminobenzoate + Pyruvate (R05553, EC 4.1.3.38). Catalysed by 4-amino-4-deoxychorismate lyase: pabC (E4343_06610).
- Phylloquinone => Phylloquinol. Phylloquinone + NADH + H+ <=> Phylloquinol + NAD+ (R03816, EC 1.6.5.2). Catalysed by NAD(P)H dehydrogenase (quinone): wrbA (E4343_07120), E4343_10400.
- Heme => Heme O. Heme + H2O + trans,trans-Farnesyl diphosphate <=> Heme O + Diphosphate (R07411, EC 2.5.1.141). Catalysed by heme o synthase: cyoE (E4343_11025).
- GTP => 7,8-Dihydroneopterin 3'-triphosphate. GTP + H2O <=> 7,8-Dihydroneopterin 3'-triphosphate + Formate (R00424, EC 3.5.4.16). Catalysed by GTP cyclohydrolase IA: folE; GTP cyclohydrolase IB: E4343_02975.
- 7,8-Dihydroneopterin 3'-triphosphate => 6-Pyruvoyltetrahydropterin. 7,8-Dihydroneopterin 3'-triphosphate <=> 6-Pyruvoyltetrahydropterin + Triphosphate (R04286, EC 4.2.3.12). Catalysed by 6-pyruvoyltetrahydropterin/6-carboxytetrahydropterin synthase: queD (E4343_12515).
- 4-Methyl-5-(2-phosphooxyethyl)thiazole + 4-Amino-5-hydroxymethyl-2-methylpyrimidine diphosphate => Thiamin monophosphate. 4-Amino-5-hydroxymethyl-2-methylpyrimidine diphosphate + 4-Methyl-5-(2-phosphooxyethyl)thiazole <=> Diphosphate + Thiamin monophosphate (R03223, EC 2.5.1.3). Catalysed by thiamine-phosphate pyrophosphorylase: thiE.
- Menaquinone => Menaquinol. Menaquinone + H+ + NADH <=> Menaquinol + NAD+ (R02964, EC 1.6.5.2). Catalysed by NAD(P)H dehydrogenase (quinone): wrbA, E4343_10400.
- NAD+ => NADP+. ATP + NAD+ <=> ADP + NADP+ (R00104, EC 2.7.1.23). Catalysed by NAD+ kinase: nadK (E4343_22310).
- 6-Hydroxymethyl-7,8-dihydropterin diphosphate => N-[(7,8-Dihydropterin-6-yl)methyl]-4-(beta-D-ribofuranosyl)aniline 5'-phosphate. 6-Hydroxymethyl-7,8-dihydropterin diphosphate + 4-(beta-D-Ribofuranosyl)aniline 5'-phosphate <=> N-[(7,8-Dihydropterin-6-yl)methyl]-4-(beta-D-ribofuranosyl)aniline 5'-phosphate + Diphosphate (R10339, EC 2.5.1.105). Catalysed by 7,8-dihydropterin-6-yl-methyl-4-(beta-D-ribofuranosyl)aminobenzene 5'-phosphate synthase: E4343_16145.
- Dihydrofolate <=> Folate. Dihydrofolate + NAD+ <=> Folate + NADH + H+ (R02235, EC 1.5.1.3). Catalysed by dihydrofolate reductase: folA.
- Folate => Tetrahydrofolate. Tetrahydrofolate + 2 NAD+ <=> Folate + 2 NADH + 2 H+ (R00937, EC 1.5.1.3). Catalysed by dihydrofolate reductase: folA.
- Tetrahydrofolate <=> THF-L-glutamate. ATP + Tetrahydrofolate + L-Glutamate <=> ADP + Orthophosphate + THF-L-glutamate (R00942, EC 6.3.2.17). Catalysed by dihydrofolate synthase / folylpolyglutamate synthase: folC.
- Folate => Tetrahydrofolate. Tetrahydrofolate + 2 NADP+ <=> Folate + 2 NADPH + 2 H+ (R00940, EC 1.5.1.3). Catalysed by dihydrofolate reductase: folA.
- Dihydrofolate <=> Folate. Dihydrofolate + NADP+ <=> Folate + NADPH + H+ (R02236, EC 1.5.1.3). Catalysed by dihydrofolate reductase: folA.
- UDP-glucuronate <=> UDP-D-galacturonate (R01385, EC 5.1.3.6). Catalysed by UDP-glucuronate 4-epimerase: E4343_02560.
- Thiamine => 5-(2-Hydroxyethyl)-4-methylthiazole + 4-Amino-5-hydroxymethyl-2-methylpyrimidine. Thiamine + H2O <=> 4-Amino-5-hydroxymethyl-2-methylpyrimidine + 5-(2-Hydroxyethyl)-4-methylthiazole + H+ (R02133, EC 3.5.99.2). Catalysed by thiaminase (transcriptional activator TenA): tenA (E4343_00405).
- 4-Amino-5-hydroxymethyl-2-methylpyrimidine => 4-Amino-2-methyl-5-(phosphooxymethyl)pyrimidine. ATP + 4-Amino-5-hydroxymethyl-2-methylpyrimidine <=> ADP + 4-Amino-2-methyl-5-(phosphooxymethyl)pyrimidine (R03471, EC 2.7.1.49). Catalysed by hydroxymethylpyrimidine/phosphomethylpyrimidine kinase: thiD.
- 5-(2-Hydroxyethyl)-4-methylthiazole => 4-Methyl-5-(2-phosphooxyethyl)thiazole. ATP + 5-(2-Hydroxyethyl)-4-methylthiazole <=> ADP + 4-Methyl-5-(2-phosphooxyethyl)thiazole (R04448, EC 2.7.1.50). Catalysed by hydroxyethylthiazole kinase: thiM (E4343_22850).
- Enzyme N6-(dihydrolipoyl)lysine <=> Enzyme N6-(lipoyl)lysine. Enzyme N6-(dihydrolipoyl)lysine + NAD+ <=> Enzyme N6-(lipoyl)lysine + NADH + H+ (R07618, EC 1.8.1.4). Catalysed by dihydrolipoyl dehydrogenase: E4343_16920, lpdA (E4343_20330).
- Pyridoxal <=> Pyridoxal phosphate. ATP + Pyridoxal <=> ADP + Pyridoxal phosphate (R00174, EC 2.7.1.35). Catalysed by pyridoxine kinase: E4343_03390, pdxY (E4343_05065).
- L-Methionine => S-Adenosyl-L-methionine. Orthophosphate + Diphosphate + S-Adenosyl-L-methionine <=> ATP + L-Methionine + H2O (R00177, EC 2.5.1.6). Catalysed by S-adenosylmethionine synthetase: metK (E4343_20510).
- Nicotinamide => Nicotinate. Nicotinamide + H2O <=> Nicotinate + Ammonia (R01268, EC 3.5.1.19). Catalysed by nicotinamidase/pyrazinamidase: pncA (E4343_02450).
- Nicotinate => Nicotinate D-ribonucleotide. Nicotinate D-ribonucleotide + Diphosphate + ADP + Orthophosphate <=> Nicotinate + 5-Phospho-alpha-D-ribose 1-diphosphate + ATP + H2O + H+ (R01724, EC 6.3.4.21). Catalysed by nicotinate phosphoribosyltransferase: pncB (E4343_07475).
- Cob(I)alamin => Cobamide coenzyme. ATP + Cob(I)alamin <=> Triphosphate + Cobamide coenzyme (R01492, EC 2.5.1.17). Catalysed by cob(I)alamin adenosyltransferase: cobO.
- Pyridoxine <=> Pyridoxine phosphate. ATP + Pyridoxine <=> ADP + Pyridoxine phosphate (R01909, EC 2.7.1.35). Catalysed by pyridoxine kinase: E4343_03390, pdxY.
- L-Cysteine => [Enzyme]-S-sulfanylcysteine. [Enzyme]-cysteine + L-Cysteine <=> [Enzyme]-S-sulfanylcysteine + L-Alanine (R07460, EC 2.8.1.7). Catalysed by cysteine desulfurase: E4343_22600.
- Octanoic acid => [Lipoyl-carrier protein E2]-N6-octanoyl-L-lysine. ATP + Octanoic acid + Lipoyl-carrier protein E2 <=> [Lipoyl-carrier protein E2]-N6-octanoyl-L-lysine + AMP + Diphosphate (R12429, EC 6.3.1.20). Catalysed by lipoate---protein ligase: E4343_05400.
- 7,8-Dihydrobiopterin => Tetrahydrobiopterin. Tetrahydrobiopterin + NADP+ <=> 7,8-Dihydrobiopterin + NADPH + H+ (R11765, EC 1.5.1.3). Catalysed by dihydrofolate reductase: folA.
- THF-polyglutamate <=> THF-polyglutamate. ATP + THF-polyglutamate(n) + L-Glutamate <=> ADP + Orthophosphate + THF-polyglutamate(n+1) (R04241, EC 6.3.2.17). Catalysed by dihydrofolate synthase / folylpolyglutamate synthase: folC.

The pathway described above: Biosynthesis of cofactors - Serratia quinivorans
KEGG pathway squ01240

[Modules complete in this genome]
- Riboflavin biosynthesis, plants and bacteria, GTP => riboflavin/FMN/FAD (M00125)
- Tetrahydrofolate biosynthesis, GTP => THF (M00126)
- Thiamine biosynthesis, prokaryotes, AIR (+ DXP/tyrosine) => TMP/TPP (M00127)
- Adenine ribonucleotide biosynthesis, IMP => ADP,ATP (M00049)
- De novo pyrimidine biosynthesis, glutamine (+ PRPP) => UMP (M00051)
- Pyrimidine ribonucleotide biosynthesis, UMP => UDP/UTP,CDP/CTP (M00052)
- NAD biosynthesis, aspartate => quinolinate => NAD (M00115)
- Menaquinone biosynthesis, chorismate (+ polyprenyl-PP) => menaquinol (M00116)
- Ubiquinone biosynthesis, prokaryotes, chorismate (+ polyprenyl-PP) => ubiquinol (M00117)
- Glutathione biosynthesis, glutamate => glutathione (M00118)
- Pantothenate biosynthesis, valine/L-aspartate => pantothenate (M00119)
- Coenzyme A biosynthesis, pantothenate => CoA (M00120)
- Heme biosynthesis, plants and bacteria, glutamate => heme (M00121)
- Biotin biosynthesis, pimeloyl-ACP/CoA => biotin (M00123)
- Pyridoxal phosphate biosynthesis, erythrose-4P => pyridoxal-P (M00124)
- Siroheme biosynthesis, glutamyl-tRNA => siroheme (M00846)
- Lipoic acid biosynthesis, plants and bacteria, octanoyl-ACP => dihydrolipoyl-E2/H (M00881)
- Molybdenum cofactor biosynthesis, GTP => molybdenum cofactor (M00880)
